One subsystem of Phenylobacterium-zucineum (paromita98/RECONSTRUCTION-OF-GENOME-SCALE-METABOLIC-MODEL), a genome-scale metabolic model of Phenylobacterium zucineum: 4 reactions and 1 gene.

reaction | equation | compartment | EC | gene rule | PMID
Ubiquinol:ferricytochrome-c oxidoreductase | 2 Cytochrome c3+ + QH2 → 2 H+ + 2 Cytochrome c2+ + Q | cytosol | 7.1.1.8, 1.10.2.2 | NC_011144_1_3285357_3284137 | -
cytochrome-c reductase (menaquinol 7: 3 protons) | H+ [cytosol] + 2 Cytochrome c3+ [cytosol] + mql7 [cytosol] ⇌ 2 Cytochrome c2+ [cytosol] + 3 H+ [extracellular space] + Menaquinone 7 [cytosol] | several | 7.1.1.8, 1.10.2.2 | NC_011144_1_3285357_3284137 | -
ubiquinol---cytochrome-c reductase | 2 Cytochrome c3+ [extracellular space] + Ubiquinol-8 [extracellular space] → 2 H+ [cytosol] + 2 Cytochrome c2+ [extracellular space] + Ubiquinone-8 [extracellular space] | several | 7.1.1.8, 1.10.2.2 | NC_011144_1_3285357_3284137 | -
cytochrome-c reductase (ubiquinol8: 4 protons translocated) | 2 Cytochrome c3+ [cytosol] + Ubiquinol-8 [cytosol] → 2 Cytochrome c2+ [cytosol] + 2 H+ [extracellular space] + Ubiquinone-8 [cytosol] | several | 7.1.1.8, 1.10.2.2 | NC_011144_1_3285357_3284137 | -

Subsystem: nitrate reduction X (dissimilatory, periplasmic)